One subsystem of AGORA2 Staphylococcus epidermidis NIH06004, a genome-scale metabolic model of Staphylococcus epidermidis NIH06004, version 2.01: 4 reactions and 7 genes.

1. Retinol Dehydrogenase (All-Trans), EC 1.1.1.1, 1.1.1.105
   NAD+ + All-trans-Retinol <=> H+ + NADH + All-trans-Retinal  (cytosol)
   Genes: WP_001832329.1 or WP_001829310.1 or HMPREF1389_RS04885 or HMPREF1389_RS05480
   Rhea 21287; KEGG R02124; MetaNetX MNXR103439

2. Retinol Isomerase (11-Cis), EC 5.2.1.7
   All-trans-Retinol <=> 11-cis-retinol  (cytosol)
   Genes: tpiA [WP_001829574.1]
   MetaNetX MNXR104002

3. Long-Chain-Alcohol O-Fatty-Acyltransferase, EC 2.3.1.75, 2.3.1.76, 2.3.1.135
   Palmitoyl-CoA (n-C16:0CoA) + 11-cis-retinol <=> 11-Cis-Retinyl-Palmitate + CoA  (cytosol)
   Genes: HMPREF1389_RS04785 or WP_002445772.1
   KEGG R08381

4. Acyl-CoA:retinol O-acyltransferase
   Acyl coenzyme A + All-trans-Retinol <=> Retinyl Ester + CoA + H+  (cytosol)
   Genes: WP_002445772.1 or HMPREF1389_RS04785

Genes: HMPREF1389_RS04785, WP_002445772.1, WP_001832329.1, WP_001829310.1, HMPREF1389_RS04885, HMPREF1389_RS05480, tpiA

Subsystem: Vitamin A metabolism